Fatty acid biosynthesis - Hydrogenophaga sp. SL48
KEGG pathway hyx00061
Organism: Hydrogenophaga sp. SL48 (Prokaryotes > Bacteria > Betaproteobacteria > Hydrogenophaga)
Projected from a reference pathway through KEGG orthologs, so not all of it need apply to this organism.
Only part of this genome's gene assignments is listed here.
Class: Metabolism > Lipid metabolism

Reactions:
Acetyl-[acyl-carrier protein] + Malonyl-[acyl-carrier protein] => Acetoacetyl-[acp]. Acetyl-[acyl-carrier protein] + Malonyl-[acyl-carrier protein] <=> Acetoacetyl-[acp] + CO2 + Acyl-carrier protein (R04355, EC 2.3.1.179). Catalysed by 3-oxoacyl-[acyl-carrier-protein] synthase II: fabF (IM738_02450).
But-2-enoyl-[acyl-carrier protein] <=> Butyryl-[acp]. Butyryl-[acp] + NAD+ <=> But-2-enoyl-[acyl-carrier protein] + NADH + H+ (R04429, EC 1.3.1.9). Catalysed by enoyl-[acyl-carrier protein] reductase I: fabI (IM738_08165).
But-2-enoyl-[acyl-carrier protein] <=> Butyryl-[acp]. Butyryl-[acp] + NADP+ <=> But-2-enoyl-[acyl-carrier protein] + NADPH + H+ (R04430, EC 1.3.1.10). Catalysed by enoyl-[acyl-carrier protein] reductase I: fabI.
Butyryl-[acp] + Malonyl-[acyl-carrier protein] => 3-Oxohexanoyl-[acp]. Butyryl-[acp] + Malonyl-[acyl-carrier protein] <=> 3-Oxohexanoyl-[acp] + CO2 + Acyl-carrier protein (R04952, EC 2.3.1.179). Catalysed by 3-oxoacyl-[acyl-carrier-protein] synthase II: fabF.
trans-Hex-2-enoyl-[acp] <=> Hexanoyl-[acp]. Hexanoyl-[acp] + NAD+ <=> trans-Hex-2-enoyl-[acp] + NADH + H+ (R04955, EC 1.3.1.9). Catalysed by enoyl-[acyl-carrier protein] reductase I: fabI.
trans-Hex-2-enoyl-[acp] <=> Hexanoyl-[acp]. Hexanoyl-[acp] + NADP+ <=> trans-Hex-2-enoyl-[acp] + NADPH + H+ (R04956, EC 1.3.1.10). Catalysed by enoyl-[acyl-carrier protein] reductase I: fabI.
Hexanoyl-[acp] + Malonyl-[acyl-carrier protein] => 3-Oxooctanoyl-[acp]. Hexanoyl-[acp] + Malonyl-[acyl-carrier protein] <=> 3-Oxooctanoyl-[acp] + CO2 + Acyl-carrier protein (R04957, EC 2.3.1.179). Catalysed by 3-oxoacyl-[acyl-carrier-protein] synthase II: fabF.
trans-Oct-2-enoyl-[acp] <=> Octanoyl-[acp]. Octanoyl-[acp] + NAD+ <=> trans-Oct-2-enoyl-[acp] + NADH + H+ (R04958, EC 1.3.1.9). Catalysed by enoyl-[acyl-carrier protein] reductase I: fabI.
trans-Oct-2-enoyl-[acp] <=> Octanoyl-[acp]. Octanoyl-[acp] + NADP+ <=> trans-Oct-2-enoyl-[acp] + NADPH + H+ (R04959, EC 1.3.1.10). Catalysed by enoyl-[acyl-carrier protein] reductase I: fabI.
Octanoyl-[acp] + Malonyl-[acyl-carrier protein] => 3-Oxodecanoyl-[acp]. Octanoyl-[acp] + Malonyl-[acyl-carrier protein] <=> 3-Oxodecanoyl-[acp] + CO2 + Acyl-carrier protein (R04960, EC 2.3.1.179). Catalysed by 3-oxoacyl-[acyl-carrier-protein] synthase II: fabF.
trans-Dec-2-enoyl-[acp] <=> Decanoyl-[acp]. Decanoyl-[acp] + NAD+ <=> trans-Dec-2-enoyl-[acp] + NADH + H+ (R04961, EC 1.3.1.9). Catalysed by enoyl-[acyl-carrier protein] reductase I: fabI.
trans-Dec-2-enoyl-[acp] <=> Decanoyl-[acp]. Decanoyl-[acp] + NADP+ <=> trans-Dec-2-enoyl-[acp] + NADPH + H+ (R04962, EC 1.3.1.10). Catalysed by enoyl-[acyl-carrier protein] reductase I: fabI.
Decanoyl-[acp] + Malonyl-[acyl-carrier protein] => 3-Oxododecanoyl-[acp]. Decanoyl-[acp] + Malonyl-[acyl-carrier protein] <=> 3-Oxododecanoyl-[acp] + CO2 + Acyl-carrier protein (R04963, EC 2.3.1.179). Catalysed by 3-oxoacyl-[acyl-carrier-protein] synthase II: fabF.
trans-Dodec-2-enoyl-[acp] <=> Dodecanoyl-[acyl-carrier protein]. Dodecanoyl-[acyl-carrier protein] + NAD+ <=> trans-Dodec-2-enoyl-[acp] + NADH + H+ (R04724, EC 1.3.1.9). Catalysed by enoyl-[acyl-carrier protein] reductase I: fabI.
trans-Dodec-2-enoyl-[acp] <=> Dodecanoyl-[acyl-carrier protein]. Dodecanoyl-[acyl-carrier protein] + NADP+ <=> trans-Dodec-2-enoyl-[acp] + NADPH + H+ (R04725, EC 1.3.1.10). Catalysed by enoyl-[acyl-carrier protein] reductase I: fabI.
Dodecanoyl-[acyl-carrier protein] + Malonyl-[acyl-carrier protein] => 3-Oxotetradecanoyl-[acp]. Dodecanoyl-[acyl-carrier protein] + Malonyl-[acyl-carrier protein] <=> 3-Oxotetradecanoyl-[acp] + CO2 + Acyl-carrier protein (R04726, EC 2.3.1.179). Catalysed by 3-oxoacyl-[acyl-carrier-protein] synthase II: fabF.
trans-Tetradec-2-enoyl-[acp] <=> Tetradecanoyl-[acp]. Tetradecanoyl-[acp] + NAD+ <=> trans-Tetradec-2-enoyl-[acp] + NADH + H+ (R04966, EC 1.3.1.9). Catalysed by enoyl-[acyl-carrier protein] reductase I: fabI.
trans-Tetradec-2-enoyl-[acp] <=> Tetradecanoyl-[acp]. Tetradecanoyl-[acp] + NADP+ <=> trans-Tetradec-2-enoyl-[acp] + NADPH + H+ (R04967, EC 1.3.1.10). Catalysed by enoyl-[acyl-carrier protein] reductase I: fabI.
Tetradecanoyl-[acp] + Malonyl-[acyl-carrier protein] => 3-Oxohexadecanoyl-[acp]. Tetradecanoyl-[acp] + Malonyl-[acyl-carrier protein] <=> 3-Oxohexadecanoyl-[acp] + CO2 + Acyl-carrier protein (R04968, EC 2.3.1.179). Catalysed by 3-oxoacyl-[acyl-carrier-protein] synthase II: fabF.
trans-Hexadec-2-enoyl-[acp] <=> Hexadecanoyl-[acp]. Hexadecanoyl-[acp] + NAD+ <=> trans-Hexadec-2-enoyl-[acp] + NADH + H+ (R04969, EC 1.3.1.9). Catalysed by enoyl-[acyl-carrier protein] reductase I: fabI.
trans-Hexadec-2-enoyl-[acp] <=> Hexadecanoyl-[acp]. Hexadecanoyl-[acp] + NADP+ <=> trans-Hexadec-2-enoyl-[acp] + NADPH + H+ (R04970, EC 1.3.1.10). Catalysed by enoyl-[acyl-carrier protein] reductase I: fabI.
Acetyl-CoA <=> Malonyl-CoA. ATP + Acetyl-CoA + HCO3- <=> ADP + Orthophosphate + Malonyl-CoA (R00742, EC 6.4.1.2). Catalysed by acetyl-CoA carboxylase, biotin carboxylase subunit: accC (IM738_17730).
Acyl-[acyl-carrier protein] + Malonyl-[acyl-carrier protein] => 3-Oxoacyl-[acyl-carrier protein]. Acyl-[acyl-carrier protein] + Malonyl-[acyl-carrier protein] <=> 3-Oxoacyl-[acyl-carrier protein] + CO2 + Acyl-carrier protein (R02768, EC 2.3.1.179). Catalysed by 3-oxoacyl-[acyl-carrier-protein] synthase II: fabF.
trans-2,3-Dehydroacyl-[acyl-carrier protein] <=> Acyl-[acyl-carrier protein]. Acyl-[acyl-carrier protein] + NAD+ <=> trans-2,3-Dehydroacyl-[acyl-carrier protein] + NADH + H+ (R01403, EC 1.3.1.9). Catalysed by enoyl-[acyl-carrier protein] reductase I: fabI.
trans-2,3-Dehydroacyl-[acyl-carrier protein] <=> Acyl-[acyl-carrier protein]. Acyl-[acyl-carrier protein] + NADP+ <=> trans-2,3-Dehydroacyl-[acyl-carrier protein] + NADPH + H+ (R01404, EC 1.3.1.10). Catalysed by enoyl-[acyl-carrier protein] reductase I: fabI.
Hexadecanoyl-[acp] + Malonyl-[acyl-carrier protein] => 3-Oxostearoyl-[acp]. Hexadecanoyl-[acp] + Malonyl-[acyl-carrier protein] <=> 3-Oxostearoyl-[acp] + Acyl-carrier protein + CO2 (R07762, EC 2.3.1.179). Catalysed by 3-oxoacyl-[acyl-carrier-protein] synthase II: fabF.
(2E)-Octadecenoyl-[acp] <=> Octadecanoyl-[acyl-carrier protein]. (2E)-Octadecenoyl-[acp] + NADH + H+ <=> Octadecanoyl-[acyl-carrier protein] + NAD+ (R07765, EC 1.3.1.9). Catalysed by enoyl-[acyl-carrier protein] reductase I: fabI.
